One subsystem of . (ModelSEED/MicrobiomeNotebooks), a genome-scale metabolic model of Streptococcus thermophilus: 10 reactions and 7 genes.
The model file names no subsystems; reactions are grouped by the subsystem or pathway that their identifiers have in BiGG, VMH, KEGG or MetaCyc, so a group may be only a fragment of its pathway.

1. 5-methyltetrahydrofolate:NADP+ oxidoreductase, EC 1.5.1.20
   NADP + 5-Methyltetrahydrofolate <-> NADPH + H+ + 5-10-Methylenetetrahydrofolate  (cytosol)
   Genes: KJODLM_05120

2. 5,10-methylenetetrahydrofolate:NADP+ oxidoreductase, EC 1.5.1.5
   NADP + 5-10-Methylenetetrahydrofolate <-> NADPH + 5-10-Methenyltetrahydrofolate  (cytosol)
   Genes: KJODLM_03980

3. 5,10-Methenyltetrahydrofolate 5-hydrolase(decyclizing), EC 3.5.4.9
   H2O + 5-10-Methenyltetrahydrofolate <-> H+ + 10-Formyltetrahydrofolate  (cytosol)
   Genes: KJODLM_03980

4. rxn03005, EC 2.1.2.2
   2 H+ + Tetrahydrofolate + N-Formyl-GAR <-> H2O + 5-10-Methenyltetrahydrofolate + GAR  (cytosol)
   Genes: KJODLM_00265

5. S-Aminomethyldihydrolipoylprotein:(6S)-tetrahydrofolate aminomethyltransferase (ammonia-forming), EC 2.1.2.10
   H2O + 5-10-Methenyltetrahydrofolate <-> H+ + 5-Formyltetrahydrofolate  (cytosol)
   Genes: KJODLM_05035

6. 5-Formyltetrahydrofolate cyclo-ligase (ADP-forming), EC 6.3.3.2
   ATP + 5-Formyltetrahydrofolate -> ADP + Phosphate + 5-10-Methenyltetrahydrofolate  (cytosol)
   Genes: KJODLM_10810

7. 5-methyltetrahydrofolate:NAD+ oxidoreductase, EC 1.5.1.20
   NAD + 5-Methyltetrahydrofolate <-> NADH + H+ + 5-10-Methylenetetrahydrofolate  (cytosol)
   Genes: KJODLM_05120

8. Formate:tetrahydrofolate ligase (ADP-forming), EC 6.3.4.3
   ATP + Formate + Tetrahydrofolate -> ADP + Phosphate + 10-Formyltetrahydrofolate  (cytosol)
   Genes: KJODLM_05145

9. 5,6,7,8-Tetrahydrofolate:NADP+ oxidoreductase, EC 1.5.1.3
   NADP + Tetrahydrofolate <-> NADPH + H+ + Dihydrofolate  (cytosol)
   Genes: KJODLM_03800

10. Dihydrofolate:NADP+ oxidoreductase, EC 1.5.1.3
   NADP + Dihydrofolate <-> NADPH + H+ + Folate  (cytosol)
   Genes: KJODLM_03800

Subsystem: One carbon pool by folate